A KEGG organism pathway
Organism: Escherichia coli K-12 C3026 (Prokaryotes > Bacteria > Enterobacteria > Escherichia)
Genes are placed on KEGG's reference pathway by orthology. The organism may not use every step.

Reaction sequence 1:
1) Acetyl-[acyl-carrier protein] + Malonyl-[acyl-carrier protein] => Acetoacetyl-[acp]. Acetyl-[acyl-carrier protein] + Malonyl-[acyl-carrier protein] <=> Acetoacetyl-[acp] + CO2 + Acyl-carrier protein (R04355, EC 2.3.1.179, 2.3.1.41). Catalysed by 3-oxoacyl-[acyl-carrier-protein] synthase I: C3026_12945; 3-oxoacyl-[acyl-carrier-protein] synthase II: C3026_06620.
2) Acetoacetyl-[acp] <=> (3R)-3-Hydroxybutanoyl-[acyl-carrier protein]. (3R)-3-Hydroxybutanoyl-[acyl-carrier protein] + NADP+ <=> Acetoacetyl-[acp] + NADPH + H+ (R04533, EC 1.1.1.100). Catalysed by 3-oxoacyl-[acyl-carrier protein] reductase: fabG (C3026_06610).
3) (3R)-3-Hydroxybutanoyl-[acyl-carrier protein] <=> But-2-enoyl-[acyl-carrier protein]. (3R)-3-Hydroxybutanoyl-[acyl-carrier protein] <=> But-2-enoyl-[acyl-carrier protein] + H2O (R04428, EC 4.2.1.59). Catalysed by 3-hydroxyacyl-[acyl-carrier protein] dehydratase / trans-2-decenoyl-[acyl-carrier protein] isomerase: C3026_05835; 3-hydroxyacyl-[acyl-carrier-protein] dehydratase: C3026_00825.
4) But-2-enoyl-[acyl-carrier protein] <=> Butyryl-[acp]. Butyryl-[acp] + NAD+ <=> But-2-enoyl-[acyl-carrier protein] + NADH + H+ (R04429, EC 1.3.1.9). Catalysed by enoyl-[acyl-carrier protein] reductase I: C3026_07565. Alternatively: Butyryl-[acp] + NADP+ <=> But-2-enoyl-[acyl-carrier protein] + NADPH + H+ (R04430, EC 1.3.1.10). Catalysed by enoyl-[acyl-carrier protein] reductase I: C3026_07565.
5) Butyryl-[acp] + Malonyl-[acyl-carrier protein] => 3-Oxohexanoyl-[acp]. Butyryl-[acp] + Malonyl-[acyl-carrier protein] <=> 3-Oxohexanoyl-[acp] + CO2 + Acyl-carrier protein (R04952, EC 2.3.1.179, 2.3.1.41). Catalysed by 3-oxoacyl-[acyl-carrier-protein] synthase I: C3026_12945; 3-oxoacyl-[acyl-carrier-protein] synthase II: C3026_06620.
6) 3-Oxohexanoyl-[acp] <=> (3R)-3-Hydroxyhexanoyl-[acyl-carrier protein]. (3R)-3-Hydroxyhexanoyl-[acyl-carrier protein] + NADP+ <=> 3-Oxohexanoyl-[acp] + NADPH + H+ (R04953, EC 1.1.1.100). Catalysed by 3-oxoacyl-[acyl-carrier protein] reductase: fabG.
7) (3R)-3-Hydroxyhexanoyl-[acyl-carrier protein] <=> trans-Hex-2-enoyl-[acp]. (3R)-3-Hydroxyhexanoyl-[acyl-carrier protein] <=> trans-Hex-2-enoyl-[acp] + H2O (R04954, EC 4.2.1.59). Catalysed by 3-hydroxyacyl-[acyl-carrier protein] dehydratase / trans-2-decenoyl-[acyl-carrier protein] isomerase: C3026_05835; 3-hydroxyacyl-[acyl-carrier-protein] dehydratase: C3026_00825.
8) trans-Hex-2-enoyl-[acp] <=> Hexanoyl-[acp]. Hexanoyl-[acp] + NAD+ <=> trans-Hex-2-enoyl-[acp] + NADH + H+ (R04955, EC 1.3.1.9). Catalysed by enoyl-[acyl-carrier protein] reductase I: C3026_07565. Alternatively: Hexanoyl-[acp] + NADP+ <=> trans-Hex-2-enoyl-[acp] + NADPH + H+ (R04956, EC 1.3.1.10). Catalysed by enoyl-[acyl-carrier protein] reductase I: C3026_07565.
9) Hexanoyl-[acp] + Malonyl-[acyl-carrier protein] => 3-Oxooctanoyl-[acp]. Hexanoyl-[acp] + Malonyl-[acyl-carrier protein] <=> 3-Oxooctanoyl-[acp] + CO2 + Acyl-carrier protein (R04957, EC 2.3.1.179, 2.3.1.41). Catalysed by 3-oxoacyl-[acyl-carrier-protein] synthase I: C3026_12945; 3-oxoacyl-[acyl-carrier-protein] synthase II: C3026_06620.
10) 3-Oxooctanoyl-[acp] <=> (3R)-3-Hydroxyoctanoyl-[acyl-carrier protein]. (3R)-3-Hydroxyoctanoyl-[acyl-carrier protein] + NADP+ <=> 3-Oxooctanoyl-[acp] + NADPH + H+ (R04536, EC 1.1.1.100). Catalysed by 3-oxoacyl-[acyl-carrier protein] reductase: fabG.
11) (3R)-3-Hydroxyoctanoyl-[acyl-carrier protein] <=> trans-Oct-2-enoyl-[acp]. (3R)-3-Hydroxyoctanoyl-[acyl-carrier protein] <=> trans-Oct-2-enoyl-[acp] + H2O (R04537, EC 4.2.1.59). Catalysed by 3-hydroxyacyl-[acyl-carrier protein] dehydratase / trans-2-decenoyl-[acyl-carrier protein] isomerase: C3026_05835; 3-hydroxyacyl-[acyl-carrier-protein] dehydratase: C3026_00825.
12) trans-Oct-2-enoyl-[acp] <=> Octanoyl-[acp]. Octanoyl-[acp] + NAD+ <=> trans-Oct-2-enoyl-[acp] + NADH + H+ (R04958, EC 1.3.1.9). Catalysed by enoyl-[acyl-carrier protein] reductase I: C3026_07565. Alternatively: Octanoyl-[acp] + NADP+ <=> trans-Oct-2-enoyl-[acp] + NADPH + H+ (R04959, EC 1.3.1.10). Catalysed by enoyl-[acyl-carrier protein] reductase I: C3026_07565.
13) Octanoyl-[acp] + Malonyl-[acyl-carrier protein] => 3-Oxodecanoyl-[acp]. Octanoyl-[acp] + Malonyl-[acyl-carrier protein] <=> 3-Oxodecanoyl-[acp] + CO2 + Acyl-carrier protein (R04960, EC 2.3.1.179, 2.3.1.41). Catalysed by 3-oxoacyl-[acyl-carrier-protein] synthase I: C3026_12945; 3-oxoacyl-[acyl-carrier-protein] synthase II: C3026_06620.
14) 3-Oxodecanoyl-[acp] <=> (3R)-3-Hydroxydecanoyl-[acyl-carrier protein]. (3R)-3-Hydroxydecanoyl-[acyl-carrier protein] + NADP+ <=> 3-Oxodecanoyl-[acp] + NADPH (R04534, EC 1.1.1.100). Catalysed by 3-oxoacyl-[acyl-carrier protein] reductase: fabG.
15) (3R)-3-Hydroxydecanoyl-[acyl-carrier protein] <=> trans-Dec-2-enoyl-[acp]. (3R)-3-Hydroxydecanoyl-[acyl-carrier protein] <=> trans-Dec-2-enoyl-[acp] + H2O (R04535, EC 4.2.1.59). Catalysed by 3-hydroxyacyl-[acyl-carrier protein] dehydratase / trans-2-decenoyl-[acyl-carrier protein] isomerase: C3026_05835; 3-hydroxyacyl-[acyl-carrier-protein] dehydratase: C3026_00825.
16) trans-Dec-2-enoyl-[acp] <=> Decanoyl-[acp]. Decanoyl-[acp] + NAD+ <=> trans-Dec-2-enoyl-[acp] + NADH + H+ (R04961, EC 1.3.1.9). Catalysed by enoyl-[acyl-carrier protein] reductase I: C3026_07565. Alternatively: Decanoyl-[acp] + NADP+ <=> trans-Dec-2-enoyl-[acp] + NADPH + H+ (R04962, EC 1.3.1.10). Catalysed by enoyl-[acyl-carrier protein] reductase I: C3026_07565.
17) Decanoyl-[acp] + Malonyl-[acyl-carrier protein] => 3-Oxododecanoyl-[acp]. Decanoyl-[acp] + Malonyl-[acyl-carrier protein] <=> 3-Oxododecanoyl-[acp] + CO2 + Acyl-carrier protein (R04963, EC 2.3.1.179, 2.3.1.41). Catalysed by 3-oxoacyl-[acyl-carrier-protein] synthase I: C3026_12945; 3-oxoacyl-[acyl-carrier-protein] synthase II: C3026_06620.
18) 3-Oxododecanoyl-[acp] <=> (3R)-3-Hydroxydodecanoyl-[acyl-carrier protein]. (3R)-3-Hydroxydodecanoyl-[acyl-carrier protein] + NADP+ <=> 3-Oxododecanoyl-[acp] + NADPH + H+ (R04964, EC 1.1.1.100). Catalysed by 3-oxoacyl-[acyl-carrier protein] reductase: fabG.
19) (3R)-3-Hydroxydodecanoyl-[acyl-carrier protein] <=> trans-Dodec-2-enoyl-[acp]. (3R)-3-Hydroxydodecanoyl-[acyl-carrier protein] <=> trans-Dodec-2-enoyl-[acp] + H2O (R04965, EC 4.2.1.59). Catalysed by 3-hydroxyacyl-[acyl-carrier protein] dehydratase / trans-2-decenoyl-[acyl-carrier protein] isomerase: C3026_05835; 3-hydroxyacyl-[acyl-carrier-protein] dehydratase: C3026_00825.
20) trans-Dodec-2-enoyl-[acp] <=> Dodecanoyl-[acyl-carrier protein]. Dodecanoyl-[acyl-carrier protein] + NAD+ <=> trans-Dodec-2-enoyl-[acp] + NADH + H+ (R04724, EC 1.3.1.9). Catalysed by enoyl-[acyl-carrier protein] reductase I: C3026_07565. Alternatively: Dodecanoyl-[acyl-carrier protein] + NADP+ <=> trans-Dodec-2-enoyl-[acp] + NADPH + H+ (R04725, EC 1.3.1.10). Catalysed by enoyl-[acyl-carrier protein] reductase I: C3026_07565.
21) Dodecanoyl-[acyl-carrier protein] + Malonyl-[acyl-carrier protein] => 3-Oxotetradecanoyl-[acp]. Dodecanoyl-[acyl-carrier protein] + Malonyl-[acyl-carrier protein] <=> 3-Oxotetradecanoyl-[acp] + CO2 + Acyl-carrier protein (R04726, EC 2.3.1.179, 2.3.1.41). Catalysed by 3-oxoacyl-[acyl-carrier-protein] synthase I: C3026_12945; 3-oxoacyl-[acyl-carrier-protein] synthase II: C3026_06620.
22) 3-Oxotetradecanoyl-[acp] <=> (3R)-3-Hydroxytetradecanoyl-[acyl-carrier protein]. (3R)-3-Hydroxytetradecanoyl-[acyl-carrier protein] + NADP+ <=> 3-Oxotetradecanoyl-[acp] + NADPH + H+ (R04566, EC 1.1.1.100). Catalysed by 3-oxoacyl-[acyl-carrier protein] reductase: fabG.
23) (3R)-3-Hydroxytetradecanoyl-[acyl-carrier protein] <=> trans-Tetradec-2-enoyl-[acp]. (3R)-3-Hydroxytetradecanoyl-[acyl-carrier protein] <=> trans-Tetradec-2-enoyl-[acp] + H2O (R04568, EC 4.2.1.59). Catalysed by 3-hydroxyacyl-[acyl-carrier protein] dehydratase / trans-2-decenoyl-[acyl-carrier protein] isomerase: C3026_05835; 3-hydroxyacyl-[acyl-carrier-protein] dehydratase: C3026_00825.
24) trans-Tetradec-2-enoyl-[acp] <=> Tetradecanoyl-[acp]. Tetradecanoyl-[acp] + NAD+ <=> trans-Tetradec-2-enoyl-[acp] + NADH + H+ (R04966, EC 1.3.1.9). Catalysed by enoyl-[acyl-carrier protein] reductase I: C3026_07565. Alternatively: Tetradecanoyl-[acp] + NADP+ <=> trans-Tetradec-2-enoyl-[acp] + NADPH + H+ (R04967, EC 1.3.1.10). Catalysed by enoyl-[acyl-carrier protein] reductase I: C3026_07565.
25) Tetradecanoyl-[acp] + Malonyl-[acyl-carrier protein] => 3-Oxohexadecanoyl-[acp]. Tetradecanoyl-[acp] + Malonyl-[acyl-carrier protein] <=> 3-Oxohexadecanoyl-[acp] + CO2 + Acyl-carrier protein (R04968, EC 2.3.1.179, 2.3.1.41). Catalysed by 3-oxoacyl-[acyl-carrier-protein] synthase I: C3026_12945; 3-oxoacyl-[acyl-carrier-protein] synthase II: C3026_06620.
26) 3-Oxohexadecanoyl-[acp] <=> (3R)-3-Hydroxypalmitoyl-[acyl-carrier protein]. (3R)-3-Hydroxypalmitoyl-[acyl-carrier protein] + NADP+ <=> 3-Oxohexadecanoyl-[acp] + NADPH + H+ (R04543, EC 1.1.1.100). Catalysed by 3-oxoacyl-[acyl-carrier protein] reductase: fabG.
27) (3R)-3-Hydroxypalmitoyl-[acyl-carrier protein] <=> trans-Hexadec-2-enoyl-[acp]. (3R)-3-Hydroxypalmitoyl-[acyl-carrier protein] <=> trans-Hexadec-2-enoyl-[acp] + H2O (R04544, EC 4.2.1.59). Catalysed by 3-hydroxyacyl-[acyl-carrier protein] dehydratase / trans-2-decenoyl-[acyl-carrier protein] isomerase: C3026_05835; 3-hydroxyacyl-[acyl-carrier-protein] dehydratase: C3026_00825.
28) trans-Hexadec-2-enoyl-[acp] <=> Hexadecanoyl-[acp]. Hexadecanoyl-[acp] + NAD+ <=> trans-Hexadec-2-enoyl-[acp] + NADH + H+ (R04969, EC 1.3.1.9). Catalysed by enoyl-[acyl-carrier protein] reductase I: C3026_07565. Alternatively: Hexadecanoyl-[acp] + NADP+ <=> trans-Hexadec-2-enoyl-[acp] + NADPH + H+ (R04970, EC 1.3.1.10). Catalysed by enoyl-[acyl-carrier protein] reductase I: C3026_07565.

Reaction sequence 2 (genes listed for only part of it):
1) Acetyl-CoA <=> Malonyl-CoA. ATP + Acetyl-CoA + HCO3- <=> ADP + Orthophosphate + Malonyl-CoA (R00742, EC 6.4.1.2). Catalysed by acetyl-CoA carboxylase, biotin carboxylase subunit: C3026_17715; acetyl-CoA carboxylase carboxyl transferase subunit alpha: C3026_00850; acetyl-CoA carboxylase carboxyl transferase subunit beta: C3026_12910.
2) Malonyl-CoA => Malonyl-[acyl-carrier protein]. Malonyl-CoA + Acyl-carrier protein <=> CoA + Malonyl-[acyl-carrier protein] (R01626, EC 2.3.1.39). Catalysed by [acyl-carrier-protein] S-malonyltransferase: C3026_06605.
3) From the substrate of step 1: Acetyl-CoA => Acetyl-[acyl-carrier protein]. Reaction R01624. No gene is listed for this step.
4) Acetyl-[acyl-carrier protein] + Malonyl-[acyl-carrier protein] => Acetoacetyl-[acp]. Reaction R04355 (C3026_12945, C3026_06620), as in step 1 of reaction sequence 1.
- Alternative to steps 3-4: Acetyl-CoA + Malonyl-[acyl-carrier protein] => Acetoacetyl-[acp]. Acetyl-CoA + Malonyl-[acyl-carrier protein] <=> Acetoacetyl-[acp] + CoA + CO2 (R10707, EC 2.3.1.180). Catalysed by 3-oxoacyl-[acyl-carrier-protein] synthase III: C3026_06600.

Further reactions:
- Hexadecanoic acid => Palmitoyl-CoA. ATP + Hexadecanoic acid + CoA <=> AMP + Palmitoyl-CoA + Diphosphate (R01280, EC 6.2.1.3). Catalysed by long-chain-fatty-acid---CoA ligase: C3026_10285.
- Acyl-[acyl-carrier protein] + Malonyl-[acyl-carrier protein] => 3-Oxoacyl-[acyl-carrier protein]. Acyl-[acyl-carrier protein] + Malonyl-[acyl-carrier protein] <=> 3-Oxoacyl-[acyl-carrier protein] + CO2 + Acyl-carrier protein (R02768, EC 2.3.1.179, 2.3.1.41). Catalysed by 3-oxoacyl-[acyl-carrier-protein] synthase I: C3026_12945; 3-oxoacyl-[acyl-carrier-protein] synthase II: C3026_06620.
- 3-Oxoacyl-[acyl-carrier protein] <=> (3R)-3-Hydroxyacyl-[acyl-carrier protein]. (3R)-3-Hydroxyacyl-[acyl-carrier protein] + NADP+ <=> 3-Oxoacyl-[acyl-carrier protein] + NADPH + H+ (R02767, EC 1.1.1.100). Catalysed by 3-oxoacyl-[acyl-carrier protein] reductase: fabG.
- (3R)-3-Hydroxyacyl-[acyl-carrier protein] <=> trans-2,3-Dehydroacyl-[acyl-carrier protein]. (3R)-3-Hydroxyacyl-[acyl-carrier protein] <=> trans-2,3-Dehydroacyl-[acyl-carrier protein] + H2O (R10208, EC 4.2.1.59). Catalysed by 3-hydroxyacyl-[acyl-carrier protein] dehydratase / trans-2-decenoyl-[acyl-carrier protein] isomerase: C3026_05835; 3-hydroxyacyl-[acyl-carrier-protein] dehydratase: C3026_00825.
- trans-2,3-Dehydroacyl-[acyl-carrier protein] <=> Acyl-[acyl-carrier protein]. Acyl-[acyl-carrier protein] + NAD+ <=> trans-2,3-Dehydroacyl-[acyl-carrier protein] + NADH + H+ (R01403, EC 1.3.1.9). Catalysed by enoyl-[acyl-carrier protein] reductase I: C3026_07565.
- trans-2,3-Dehydroacyl-[acyl-carrier protein] <=> Acyl-[acyl-carrier protein]. Acyl-[acyl-carrier protein] + NADP+ <=> trans-2,3-Dehydroacyl-[acyl-carrier protein] + NADPH + H+ (R01404, EC 1.3.1.10). Catalysed by enoyl-[acyl-carrier protein] reductase I: C3026_07565.
- Hexadecanoyl-[acp] + Malonyl-[acyl-carrier protein] => 3-Oxostearoyl-[acp]. Hexadecanoyl-[acp] + Malonyl-[acyl-carrier protein] <=> 3-Oxostearoyl-[acp] + Acyl-carrier protein + CO2 (R07762, EC 2.3.1.179, 2.3.1.41). Catalysed by 3-oxoacyl-[acyl-carrier-protein] synthase I: C3026_12945; 3-oxoacyl-[acyl-carrier-protein] synthase II: C3026_06620.
- 3-Oxostearoyl-[acp] <=> (3R)-3-Hydroxyoctadecanoyl-[acyl-carrier protein]. 3-Oxostearoyl-[acp] + NADPH + H+ <=> (3R)-3-Hydroxyoctadecanoyl-[acyl-carrier protein] + NADP+ (R07763, EC 1.1.1.100). Catalysed by 3-oxoacyl-[acyl-carrier protein] reductase: fabG.
- (3R)-3-Hydroxyoctadecanoyl-[acyl-carrier protein] <=> (2E)-Octadecenoyl-[acp]. (3R)-3-Hydroxyoctadecanoyl-[acyl-carrier protein] <=> (2E)-Octadecenoyl-[acp] + H2O (R07764, EC 2.3.1.-, 4.2.1.-). Catalysed by 3-hydroxyacyl-[acyl-carrier-protein] dehydratase: C3026_00825.
- (2E)-Octadecenoyl-[acp] <=> Octadecanoyl-[acyl-carrier protein]. (2E)-Octadecenoyl-[acp] + NADH + H+ <=> Octadecanoyl-[acyl-carrier protein] + NAD+ (R07765, EC 1.3.1.9). Catalysed by enoyl-[acyl-carrier protein] reductase I: C3026_07565.
- trans-Dec-2-enoyl-[acp] <=> cis-Dec-3-enoyl-[acp] (R07639, EC 5.3.3.14). Catalysed by 3-hydroxyacyl-[acyl-carrier protein] dehydratase / trans-2-decenoyl-[acyl-carrier protein] isomerase: C3026_05835.
- Long-chain fatty acid => Long-chain acyl-CoA. ATP + Long-chain fatty acid + CoA <=> AMP + Diphosphate + Long-chain acyl-CoA (R00390, EC 6.2.1.3). Catalysed by long-chain-fatty-acid---CoA ligase: C3026_10285.

This pathway is Fatty acid biosynthesis - Escherichia coli K-12 C3026.
KEGG pathway ecoc00061
Class: Metabolism > Lipid metabolism

Modules complete in this genome:
- beta-Oxidation, acyl-CoA synthesis (M00086)
- Fatty acid biosynthesis, elongation (M00083)
